Folate biosynthesis in Porphyromonas gingivalis 381
Subsystem of 1403335.5 (emmamglass/PATHGENN), a genome-scale metabolic model of Porphyromonas gingivalis 381. It holds 15 reactions and 14 genes.
The model file names no subsystems; reactions are grouped by the subsystem or pathway that their identifiers have in BiGG, VMH, KEGG or MetaCyc, so a group may be only a fragment of its pathway.
Identifiers like fnf:BSQ88_09570 are KEGG genes, often of other species, which seem to stand in for this genome's matching genes.

1. Gtp 8,9-Hydrolase, EC 3.5.4.16
   H2O + GTP → Formamidopyrimidine nucleoside triphosphate + H+  (cytosol)
   Genes: fnf:BSQ88_09570 or pgi:PG_0625 or wsu:WS2117

2. Formamidopyrimidine Nucleoside Triphosphate Amidohydrolase, EC 3.5.4.16
   H2O + Formamidopyrimidine nucleoside triphosphate ⇌ Formate + 2,5-Diaminopyrimidine nucleoside triphosphate + H+  (cytosol)
   Genes: fnf:BSQ88_09570 or pgi:PG_0625 or wsu:WS2117

3. 2,5-Diaminopyrimidine Nucleoside Triphosphate Mutase, EC 3.5.4.16
   2,5-Diaminopyrimidine nucleoside triphosphate ⇌ 2,5-Diamino-6-(5'-triphosphoryl-3',4'-trihydroxy-2'-oxopentyl)- amino-4-oxopyrimidine  (cytosol)
   Genes: fnf:BSQ88_09570 or pgi:PG_0625 or wsu:WS2117

4. 2-Amino-4-Hydroxy-6-(Erythro-1,2,3-Trihydroxypropyl) Dihydropteridine Triphosphate Hydrolase, EC 3.5.4.16
   2,5-Diamino-6-(5'-triphosphoryl-3',4'-trihydroxy-2'-oxopentyl)- amino-4-oxopyrimidine → 7,8-Dihydroneopterin 3'-triphosphate + H2O  (cytosol)
   Genes: fnf:BSQ88_09570 or pgi:PG_0625 or wsu:WS2117

5. 2-Amino-4-Hydroxy-6-(Erythro-1,2,3-Trihydroxypropyl) Dihydropteridine Triphosphate Phosphohydrolase (Alkaline Optimum), EC 3.1.3.1
   3 H2O + 7,8-Dihydroneopterin 3'-triphosphate → Dihydroneopterin + 3 Phosphate + 2 H+  (cytosol)
   Genes: llm:llmg_1854 or pgn:PGN_1049

6. Dihydroneopterin Aldolase, EC 4.1.2.25
   Dihydroneopterin ⇌ Glycolaldehyde + 6-hydroxymethyl dihydropterin  (cytosol)
   Genes: pgi:PG_2091

7. 2-amino-4-hydroxy-6-hydroxymethyldihydropteridine diphosphokinase, EC 2.7.6.3
   6-hydroxymethyl dihydropterin + ATP ⇌ 2-Amino-4-hydroxy-6-hydroxymethyl-7-8-dihydropteridinediphosphate + AMP + 2 H+  (cytosol)
   Genes: pah:Poras_0931 or pgt:PGTDC60_0757

8. (2-amino-4-hydroxy-7,8-dihydropteridin-6-yl)methyl-diphosphate:4-aminobenzoate 2-amino-4-hydroxydihydropteridine-6-methenyltransferase, EC 2.5.1.15
   ABEE + 2-Amino-4-hydroxy-6-hydroxymethyl-7-8-dihydropteridinediphosphate → PPi + Dihydropteroate  (cytosol)
   Genes: pgi:PG_1589

9. 7,8-dihydrofolate synthetase, EC 6.3.2.12, 6.3.2.17
   Dihydropteroate + ATP + L-Glutamate → ADP + Phosphate + H+ + Dihydrofolate  (cytosol)
   Genes: pgn:PGN_1505

10. 2-Amino-4-hydroxy-6-hydroxymethyl-7,8-dihydropteridine:4-, EC 2.5.1.15
   ABEE + 6-hydroxymethyl dihydropterin ⇌ H2O + Dihydropteroate  (cytosol)
   Genes: pgi:PG_1589

11. 2-Amino-4-Hydroxy-6-(Erythro-1,2,3-Trihydroxypropyl) Dihydropteridine Triphosphate Lyase, EC 4.2.3.12
   7,8-Dihydroneopterin 3'-triphosphate ⇌ 6-Pyruvoyltetrahydropterin + Triphosphate  (cytosol)
   Genes: pgi:PG_1056

12. 7,8-Dihydroneopterin 3'-Triphosphate Acetaldehyde-Lyase (6-Carboxy-5,6,7,8-Tetrahydropterin And Triphosphate-Forming), EC 4.1.2.50
   H2O + 7,8-Dihydroneopterin 3'-triphosphate ⇌ 2-amino-4-oxo-3,4,5,6,7,8-hexahydropteridine-6-carboxylate + H+ + Acetaldehyde + Triphosphate  (cytosol)
   Genes: pgi:PG_1056

13. Aminodeoxychorismate Synthase, EC 2.6.1.85
   L-Glutamine + Chorismate ⇌ L-Glutamate + ADC  (cytosol)
   Genes: pgn:PGN_1332

14. Aminodeoxychorismate Lyase, EC 4.1.3.38
   ADC → ABEE + Pyruvate + H+  (cytosol)
   Genes: pgn:PGN_1333

15. 7-carboxy-7-carbaguanine:ammonia ligase (ADP-forming), EC 6.3.4.20
   2-amino-4-oxo-4,7-dihydro-3H-pyrrolo[2,3-d]pyrimidine-5-carboxylate + ATP + NH3 → 7-Cyano-7-deazaguanine + H2O + ADP + Phosphate + H+  (cytosol)
   Genes: pgn:PGN_1098